SRR9220803.asm1 (Gibbons-Lab/2021_microbiome_course_data): Amino Acid Metabolism
Organism: an organism or community that the file does not name
42 reactions and 24 genes.
The model file names no subsystems; reactions are grouped by the subsystem or pathway that their identifiers have in BiGG, VMH, KEGG or MetaCyc, so a group may be only a fragment of its pathway.

reaction | equation | compartment | EC | gene rule | PMID
2-Acetolactate methylmutase | (S)-2-Acetolactate → 2-Oxo-3-hydroxyisovalerate | cytosol | - | k141_0_9 | -
(R)-2,3-Dihydroxy-3-methylbutanoate:NADP+ oxidoreductase | (R)-2,3-Dihydroxy-3-methylbutanoate + NADP+ ⇌ 2-Oxo-3-hydroxyisovalerate + H+ + NADPH | cytosol | - | k141_0_9 | -
2 methylbutanal dehydrogenase acid forming | 2 methylbutyraldehyde + H2O + NAD+ ⇌ 2 methyl butanoic acid + 2 H+ + NADH | cytosol | - | - | -
Acetolactate synthase | (S)-2-Acetolactate + Thiamine diphosphate ⇌ Hydroxy ethyl Thiamin diphosphate + Pyruvate | cytosol | 2.2.1.6 | - | -
O3-Acetyl-L-serine acetate-lyase (adding hydrogen sulfide) | O-Acetyl-L-serine + Reduced thioredoxin + Thiosulfate → Acetate + L-Cysteine + Sulfite + Oxidized thioredoxin + H+ | cytosol | - | k141_15_525 | -
Aspartate transaminase | 2-Oxoglutarate + L-Cysteine → L-Glutamate + Mercaptopyruvate | cytosol | - | k141_27_84 | -
Aminopeptidase | Ala L glu L + H2O ⇌ L-Alanine + L-Glutamate | cytosol | - | k141_14_66 | -
L-alanine dehydrogenase | L-Alanine + H2O + NAD+ → H+ + NADH + Ammonium + Pyruvate | cytosol | 1.4.1.1 | k141_15_243 | -
Aminopeptidase | Ala L asp L + H2O ⇌ L-Alanine + L-Aspartate | cytosol | - | k141_14_66 | -
Aminopeptidase | H2O + H+ + Met L ala L C8H16N2O3S ⇌ L-Alanine + L-Methionine | cytosol | - | k141_14_66 | -
Aminopeptidase | Gly asp L + H2O ⇌ L-Aspartate + Glycine | cytosol | - | k141_14_66 | -
Argininosuccinate synthase, reversible | L-Aspartate + ATP + L-Citrulline → AMP + N(omega)-(L-Arginino)succinate + Diphosphate + H+ | cytosol | - | k141_12_38 | -
Aminopeptidase | Gly asn L + H2O ⇌ L-Asparagine + Glycine | cytosol | - | k141_14_66 | -
Aminopeptidase | Gly glu L + H2O ⇌ L-Glutamate + Glycine | cytosol | - | k141_14_66 | -
Ornithine transacetylase | N2-Acetyl-L-ornithine + L-Glutamate ⇌ N-Acetyl-L-glutamate + Ornithine | cytosol | 2.3.1.35 | k141_12_43 | -
Ornithine carbamoyltransferase | Carbamoyl phosphate + Ornithine ⇌ L-Citrulline + H+ + Phosphate | cytosol | - | k141_12_40 | -
Aminopeptidase | Gly pro L C7H12N2O3 + H2O → Glycine + H+ + L-Proline | cytosol | - | k141_14_66 | -
Aminopeptidase | H2O + Proline-histidine-glutamine tripeptide → L-Glutamate + L-Histidine + L-Proline | cytosol | - | k141_14_66 | -
Aminopeptidase | H2O + Serine-glutamine-glycine tripeptide → L-Glutamate + Glycine + L-Serine | cytosol | - | k141_14_66 | -
Carbamoyl-phosphate synthase (glutamine-hydrolysing) | 2 ATP + L-Glutamine + H2O + Bicarbonate → 2 ADP + Carbamoyl phosphate + L-Glutamate + 2 H+ + Phosphate | cytosol | - | k141_15_465 and k141_15_466 | -
Chorismate synthase | 5-O-(1-Carboxyvinyl)-3-phosphoshikimate → Chorismate + Phosphate | cytosol | - | k141_15_264 | -
Cystathionine gamma-lyase | O-Acetyl-L-serine + L-Homocysteine → Acetate + L-Cystathionine + H+ | cytosol | - | k141_15_524 | -
3-dehydroquinate synthase | 2-Dehydro-3-deoxy-D-arabino-heptonate 7-phosphate → 3-Dehydroquinate + Phosphate | cytosol | - | k141_15_263 | -
Homoserine kinase | ATP + L-Homoserine → ADP + O-Phospho-L-homoserine + H+ | cytosol | - | k141_10_135 | -
3-isopropylmalate dehydrogenase | 3-Carboxy-2-hydroxy-4-methylpentanoate + NAD+ → (2S)-2-isopropyl-3-oxosuccinate + H+ + NADH | cytosol | - | k141_5_43 | -
(2S)-2-isopropyl-3-oxosuccinate decarboxylation (spontaneous) | (2S)-2-isopropyl-3-oxosuccinate + H+ → 4-Methyl-2-oxopentanoate + CO2 | cytosol | - | - | -
LL-diaminopimelate aminotransferase | LL-2,6-Diaminoheptanedioate + 2-Oxoglutarate → L-Glutamate + H2O + H+ + 2,3,4,5-Tetrahydrodipicolinate | cytosol | 2.6.1.83 | k141_15_504 | -
L-Histidinol NAD oxidoreductase | L-Histidinol + NAD+ → H+ + L-Histidinal + NADH | cytosol | - | k141_14_112 | -
L-Histidinal NAD oxidoreductase | H2O + L-Histidinal + NAD+ → 2 H+ + L-Histidine + NADH | cytosol | - | k141_14_112 | -
5-methyltetrahydropteroyltriglutamate methyltransferase | S-Adenosyl-L-homocysteine + H+ + 5 Methyltetrahydropteroyltri L glutamate C25H36N8O12 ⇌ S-Adenosyl-L-methionine + Tetrahydropteroyltri L glutamate C24H34N8O12 | cytosol | - | k141_15_206 | -
Pyridoxal-5-phosphate synthase | Glyceraldehyde 3-phosphate + L-Glutamine + Alpha-D-Ribose 5-phosphate → L-Glutamate + 3 H2O + H+ + Phosphate + Pyridoxal 5'-phosphate | cytosol | - | k141_4_6 and k141_4_7 | -
Pyridoxal-5-phosphate synthase | Glyceraldehyde 3-phosphate + L-Glutamine + D-Ribulose 5-phosphate → L-Glutamate + 3 H2O + H+ + Phosphate + Pyridoxal 5'-phosphate | cytosol | - | k141_4_6 and k141_4_7 | -
Phosphoribosyl-ATP pyrophosphatase | H2O + 1-(5-Phosphoribosyl)-ATP → Diphosphate + 1-(5-Phosphoribosyl)-AMP + H+ | cytosol | - | k141_15_79 | -
2 oxobutanoyl coa phosphotransacetylation | 2-Methylbutanoyl-CoA + Phosphate → 2 methylbutanoyl p + CoA | cytosol | - | k141_15_282 | -
2 methylbutanoyl p acyl kinase | 2 methylbutanoyl p + ADP → 2 methyl butanoic acid + ATP | cytosol | - | k141_15_281 | -
Isovaleryl coa phosphotransacetylation | Isovaleryl-CoA + Phosphate → CoA + Isovaleryl phosphate | cytosol | - | k141_15_282 | -
Isovaleryl p acyl kinase | ADP + Isovaleryl phosphate → 3 methylbutanoic acid + ATP | cytosol | - | k141_15_281 | -
Isobutyryl phosphotransacetylase | Isobutyryl-CoA + Phosphate → CoA + Isobutyryl phosphate | cytosol | - | k141_15_282 | -
Isobutyryl p acyl kinase | ADP + Isobutyryl phosphate → 2 methylpropanoic acid + ATP | cytosol | - | k141_15_281 | -
2 methylpropanoic acid transport H symport | 2 methylpropanoic acid [cytosol] + H+ [cytosol] ⇌ 2 methylpropanoic acid [extracellular space] + H+ [extracellular space] | several | - | - | -
Phospho-threonine phosphatase | H2O + L-Threonine O-3-phosphate ⇌ Phosphate + L-Threonine | cytosol | - | k141_0_40 | -
Phenylpyruvate oxidation chemical | O2 + Phenylpyruvate → Benzaldehyde + H+ + Oxalate | cytosol | - | - | -

Genes: k141_0_9, k141_15_281, k141_15_525, k141_15_243, k141_14_66, k141_12_38, k141_27_84, k141_15_465, k141_15_466, k141_15_264, k141_15_524, k141_15_263, k141_10_135, k141_5_43, k141_15_504, k141_14_112, k141_15_206, k141_12_40, k141_12_43, k141_4_6, k141_4_7, k141_15_79, k141_15_282, k141_0_40